KBase model GCF_000024925.1: Riboflavin metabolism
Organism: Sanguibacter keddieii DSM 10542
9 reactions and 5 genes.
The model file names no subsystems; reactions are grouped by the subsystem or pathway that their identifiers have in BiGG, VMH, KEGG or MetaCyc, so a group may be only a fragment of its pathway.

1. 5-amino-6-(5-phosphoribitylamino)uracil:NADP+ 1'-oxidoreductase, EC 1.1.1.193
   NADP + 5-Amino-6--5-phosphoribitylaminouracil <-> NADPH + H+ + 5-Amino-6--5-phosphoribosylaminouracil  (cytosol)
   Genes: SKED_RS17805 and SKED_RS08890

2. GTP 7,8-8,9-dihydrolase (diphosphate-forming), EC 3.5.4.25
   3 H2O + GTP -> PPi + Formate + 3 H+ + 2,5-Diamino-6-(5'-phosphoribosylamino)-4-pyrimidineone  (cytosol)

3. 2,5-Diamino-6-hydroxy-4-(5-phosphoribosylamino)-pyrimidine 2-aminohydrolase, EC 3.5.4.26
   H2O + H+ + 2,5-Diamino-6-(5'-phosphoribosylamino)-4-pyrimidineone -> NH3 + 5-Amino-6--5-phosphoribosylaminouracil  (cytosol)
   Genes: SKED_RS17805 and SKED_RS08890

4. D-ribulose 5-phosphate formate-lyase (L-3,4-dihydroxybutan-2-one 4-phosphate-forming), EC 4.1.99.12
   D-Ribulose5-phosphate -> Formate + H+ + 3-4-dihydroxy-2-butanone4-phosphate  (cytosol)

5. 5-amino-6-(D-ribitylamino)uracil butanedionetransferase, EC 2.5.1.78
   4--1-D-Ribitylamino-5-aminouracil + 3-4-dihydroxy-2-butanone4-phosphate <-> 2 H2O + Phosphate + H+ + 6-7-Dimethyl-8--1-D-ribityllumazine  (cytosol)
   Genes: SKED_RS08905

6. 6,7-Dimethyl-8-(1-D-ribityl)lumazine:6,7-dimethyl-8-(1-D-ribityl)lumazine 2,3-butanediyltransferase, EC 2.5.1.9
   H+ + 2 6-7-Dimethyl-8--1-D-ribityllumazine -> Riboflavin + 4--1-D-Ribitylamino-5-aminouracil  (cytosol)
   Genes: SKED_RS08895

7. ATP:riboflavin 5'-phosphotransferase, EC 2.7.1.26
   ATP + Riboflavin <-> ADP + FMN + H+  (cytosol)
   Genes: SKED_RS11495

8. ATP:FMN adenylyltransferase, EC 2.7.7.2
   ATP + FMN -> PPi + FAD  (cytosol)
   Genes: SKED_RS11495

9. pyrimidine phosphatase, EC 3.1.3.-, 3.1.3.104
   H2O + 5-Amino-6--5-phosphoribitylaminouracil -> Phosphate + 4--1-D-Ribitylamino-5-aminouracil  (cytosol)